mbry_add_from_modelseed_4 (xinlia/BuildGEM): Pentose phosphate pathway
Organism: Methylocystis bryophila
12 reactions.
The model file names no subsystems; reactions are grouped by the subsystem or pathway that their identifiers have in BiGG, VMH, KEGG or MetaCyc, so a group may be only a fragment of its pathway.

1. beta-D-Glucose-6-phosphate:NADP+ 1-oxoreductase (rxn01975_c0), EC 1.1.1.49
   NADP + beta-D-Glucose 6-phosphate → NADPH + H+ + 6-phospho-D-glucono-1-5-lactone  (cytosol)

2. 6-Phospho-D-glucono-1,5-lactone lactonohydrolase (rxn01476_c0), EC 3.1.1.31
   6-phospho-D-glucono-1-5-lactone + H2O → H+ + 6-Phospho-D-gluconate  (cytosol)

3. 6-Phospho-D-gluconate:NADP+ 2-oxidoreductase (decarboxylating) (rxn01115_c0), EC 1.1.1.351, 1.1.1.44
   6-Phospho-D-gluconate + NADP → NADPH + CO2 + D-Ribulose5-phosphate  (cytosol)

4. D-ribose-5-phosphate aldose-ketose-isomerase (rxn00777_c0), EC 5.3.1.6
   ribose-5-phosphate ⇌ D-Ribulose5-phosphate  (cytosol)

5. D-Ribulose-5-phosphate 3-epimerase (rxn01116_c0), EC 5.1.3.1
   D-Ribulose5-phosphate ⇌ D-Xylulose5-phosphate  (cytosol)

6. Sedoheptulose-7-phosphate:D-glyceraldehyde-3-phosphate glycolaldehyde transferase (rxn01200_c0), EC 2.2.1.1
   Sedoheptulose7-phosphate + Glyceraldehyde3-phosphate ⇌ D-Xylulose5-phosphate + ribose-5-phosphate  (cytosol)

7. ATP:D-ribose-5-phosphate diphosphotransferase (rxn00770_c0), EC 2.7.6.1
   ribose-5-phosphate + ATP ⇌ PRPP + AMP + H+  (cytosol)

8. D-Ribose 1,5-phosphomutase (rxn00778_c0), EC 5.4.2.2, 5.4.2.7
   Ribose 1-phosphate ⇌ ribose-5-phosphate  (cytosol)

9. beta-D-Fructose 6-phosphate:D-glyceraldehyde-3-phosphate glycolaldehyde transferase (rxn15271_c0), EC 2.2.1.1
   Glyceraldehyde3-phosphate + 6-O-phosphonato-beta-D-fructofuranose ⇌ D-Erythrose4-phosphate + D-Xylulose5-phosphate  (cytosol)

10. D-Xylulose 5-phosphate D-glyceraldehyde-3-phosphate-lyase (adding phosphate; acetyl-phosphate-forming) (rxn01187_c0), EC 4.1.2.22, 4.1.2.9
   Phosphate + D-Xylulose5-phosphate → Acetylphosphate + H2O + Glyceraldehyde3-phosphate  (cytosol)

11. TRANSALDOL-RXN (rxn29919_c0), EC 2.2.1.2
   Glyceraldehyde3-phosphate + Sedoheptulose7-phosphate ⇌ D-Erythrose4-phosphate + 6-O-phosphonato-beta-D-fructofuranose  (cytosol)

12. ATP:(R)-glycerate 2-phosphotransferase (rxn08647_c0), EC 2.7.1.-, 2.7.1.165, 2.7.1.31
   Glycerate + ATP → ADP + H+ + 2-Phospho-D-glycerate  (cytosol)